iCTH725 (maranasgroup/iCTH669): Naphthalene degradation
Organism: an organism or community that the file does not name
6 reactions and 4 genes.
The model file names no subsystems; reactions are grouped by the subsystem or pathway that their identifiers have in BiGG, VMH, KEGG or MetaCyc, so a group may be only a fragment of its pathway.

1. Naphthyl-2-hydroxymethylsuccinyl-CoA hydratase (NHMSCOAH), EC 4.2.1.-
   Naphthyl-2-methylene-succinyl-CoA + H2O_c ⇌ Naphthyl-2-hydroxymethyl-succinyl CoA  (cytosol)
   Genes: CLO1313_RS15230_CDS_1 or CLO1313_RS01215_CDS_1 or CLO1313_RS14765_CDS_1

2. 2-hydroxy-3-methylbenzalpyruvate hydratase-aldolase (HMBPAL), EC 4.2.1.-
   2-Hydroxy-3-methylbenzalpyruvate + H2O_c → 3-Methylsalicylaldehyde + Pyruvate_c  (cytosol)
   Genes: CLO1313_RS15230_CDS_1 or CLO1313_RS01215_CDS_1 or CLO1313_RS14765_CDS_1

3. 1-hydroxymethylnaphthalene:NAD+ oxidoreductase (HMNOR), EC 1.1.1.1
   1-Naphthalenemethanol + NAD_c ⇌ 1-Naphthaldehyde + H plus c + NADH_c  (cytosol)
   Genes: CLO1313_RS09095_CDS_1

4. (2-naphthyl)methanol:NAD+ oxidoreductase (NMOR), EC 1.1.1.1
   (2-Naphthyl)methanol + NAD_c ⇌ 2-Naphthaldehyde + H plus c + NADH_c  (cytosol)
   Genes: CLO1313_RS09095_CDS_1

5. 2-hydroxy-3-carboxy-benzalpyruvate hydratase-aldolase (HCBPHAL), EC 4.2.1.-
   2-Hydroxy-3-carboxybenzalpyruvate + H2O_c → 3-Formylsalicylic acid + Pyruvate_c  (cytosol)
   Genes: CLO1313_RS15230_CDS_1 or CLO1313_RS01215_CDS_1 or CLO1313_RS14765_CDS_1

6. 2-hydroxy-4-hydroxymethylbenzalpyruvate hydratase-aldolase (HOMBPAL), EC 4.2.1.-
   2-Hydroxy-4-hydroxymethylbenzalpyruvate + H2O_c → 4-Hydroxymethylsalicylaldehyde + Pyruvate_c  (cytosol)
   Genes: CLO1313_RS15230_CDS_1 or CLO1313_RS01215_CDS_1 or CLO1313_RS14765_CDS_1